gapfilled (petemeng/metagenomics-best-practices): Fructose and mannose metabolism
Organism: an organism or community that the file does not name
4 reactions and 5 genes.
The model file names no subsystems; reactions are grouped by the subsystem or pathway that their identifiers have in BiGG, VMH, KEGG or MetaCyc, so a group may be only a fragment of its pathway.

1. A6PAG
   ATP + D-Galactose => ADP + D-Galactose 6-phosphate + H+  (cytosol)

2. D Fructose 1 phosphate D glyceraldehyde 3 phosphate lyase, EC 4.1.2.13
   D-Fructose 1-phosphate <=> Dihydroxyacetone phosphate + D-Glyceraldehyde  (cytosol)
   Genes: SGB_021__k141_18488_11

3. Mannose 1 phosphate guanylyltransferase, EC 2.7.7.13
   GTP + H+ + D-Mannose 1-phosphate => GDP-D-mannose + Diphosphate  (cytosol)
   Genes: SGB_021__k141_53745_11

4. D sorbitol dehydrogenase  D fructose producing, EC 1.1.1.14, 1.1.1.15
   NAD+ + D-Sorbitol => D-Fructose + H+ + NADH  (cytosol)
   Genes: SGB_021__k141_39044_4 or SGB_021__k141_45268_15 or SGB_021__k141_45746_9